Glycerophospholipid metabolism - Helicobacter pylori Aklavik86
KEGG pathway hpyk00564
Organism: Helicobacter pylori Aklavik86 (Prokaryotes > Bacteria > Campylobacterota > Helicobacter)
The steps and any description are KEGG's general ones. This genome's genes are matched to them by orthology.
Class: Metabolism > Lipid metabolism

Phosphatidylethanolamine (PE) biosynthesis, PA => PS => PE (module M00093, complete in this genome):
1. Phosphatidate => CDP-diacylglycerol. CTP + Phosphatidate <=> Diphosphate + CDP-diacylglycerol (R01799, EC 2.7.7.41). Catalysed by phosphatidate cytidylyltransferase: HPAKL86_01665.
2. CDP-diacylglycerol => Phosphatidylserine. CDP-diacylglycerol + L-Serine <=> CMP + Phosphatidylserine (R01800, EC 2.7.8.8). Catalysed by CDP-diacylglycerol---serine O-phosphatidyltransferase: HPAKL86_02960.
3. Phosphatidylserine => Phosphatidylethanolamine. Phosphatidylserine <=> Phosphatidylethanolamine + CO2 (R02055, EC 4.1.1.65). Catalysed by phosphatidylserine decarboxylase: HPAKL86_06820.

Further reactions:
  1,2-Diacyl-sn-glycerol => Phosphatidate. ATP + 1,2-Diacyl-sn-glycerol <=> ADP + Phosphatidate (R02240, EC 2.7.1.107). Catalysed by diacylglycerol kinase (ATP): HPAKL86_03625.
  sn-Glycerol 3-phosphate <=> Glycerone phosphate. sn-Glycerol 3-phosphate + NAD+ <=> Glycerone phosphate + NADH + H+ (R00842, EC 1.1.1.94). Catalysed by glycerol-3-phosphate dehydrogenase (NAD(P)+): gpsA (HPAKL86_04730).
  1-Acyl-sn-glycerol 3-phosphate => Phosphatidate. Phosphatidate + CoA <=> 1-Acyl-sn-glycerol 3-phosphate + Acyl-CoA (R02241, EC 2.3.1.51). Catalysed by 1-acyl-sn-glycerol-3-phosphate acyltransferase: HPAKL86_06510.
  sn-Glycerol 3-phosphate <=> Glycerone phosphate. sn-Glycerol 3-phosphate + NADP+ <=> Glycerone phosphate + NADPH + H+ (R00844, EC 1.1.1.94). Catalysed by glycerol-3-phosphate dehydrogenase (NAD(P)+): gpsA.
  sn-Glycerol 3-phosphate => 1-Acyl-sn-glycerol 3-phosphate. Acyl phosphate + sn-Glycerol 3-phosphate <=> 1-Acyl-sn-glycerol 3-phosphate + Orthophosphate (R12241, EC 2.3.1.275). Catalysed by acyl phosphate:glycerol-3-phosphate acyltransferase: HPAKL86_06945.
  CDP-diacylglycerol => Phosphatidate. CDP-diacylglycerol + H2O <=> CMP + Phosphatidate (R01797, EC 3.6.1.26). Catalysed by CDP-diacylglycerol pyrophosphatase: HPAKL86_02700.
  CDP-diacylglycerol => Phosphatidylglycerophosphate. CDP-diacylglycerol + sn-Glycerol 3-phosphate <=> CMP + Phosphatidylglycerophosphate (R01801, EC 2.7.8.5). Catalysed by CDP-diacylglycerol---glycerol-3-phosphate 3-phosphatidyltransferase: HPAKL86_03225.

Other genes on the map:
  HPAKL86_04895: phosphatidyl glycerophosphatase

Modules complete in this genome:
  Phosphatidylethanolamine (PE) biosynthesis, PA => PS => PE (M00093)
